SRR9220302.asm1 (Gibbons-Lab/2021_microbiome_course_data): Phosphate and sulfur
Organism: an organism or community that the file does not name
3 reactions.
The model file names no subsystems; reactions are grouped by the subsystem or pathway that their identifiers have in BiGG, VMH, KEGG or MetaCyc, so a group may be only a fragment of its pathway.

reaction | equation | compartment | EC | gene rule | PMID
FMN dependent monooxygenase  hexanesulfonate | Flavin mononucleotide reduced C17H21N4O9P + Hexanesulfonate + O2 => FMN C17H19N4O9P + H2O + H+ + Hexanal + Sulfite | cytosol | - | - | -
Sulfite reductase  NADPH2 | 3 H2O + Hydrogen sulfide + 3 NADP+ <=> 5 H+ + 3 NADPH + Sulfite | cytosol | 1.8.1.2 | - | -
FMN dependent monooxygenase  taurine | Flavin mononucleotide reduced C17H21N4O9P + O2 + Taurine => Aminoacetaldehyde C2H5NO + FMN C17H19N4O9P + H2O + H+ + Sulfite | cytosol | - | - | -